Cardiolipin Biosynthesis CL(i-13:0/a-25:0/i-12:0/i-15:0) (SMP0056678, PW057596)

Organism: Homo sapiens
Category: Disease

Description:
Cardiolipin (CL) is an important component of the inner mitochondrial membrane where it constitutes about 20% of the total lipid composition. It is essential for the optimal function of numerous enzymes that are involved in mitochondrial energy metabolism. (Wikipedia) Cardiolipin biosynthesis occurs mainly in the mitochondria, but there also exists an alternative synthesis route for CDP-diacylglycerol that takes place in the endoplasmic reticulum. This second route may supplement this pathway. All membrane-localized enzymes are coloured dark green in the image. First, dihydroxyacetone phosphate (or glycerone phosphate) from glycolysis is used by the cytosolic enzyme glycerol-3-phosphate dehydrogenase [NAD(+)] to synthesize sn-glycerol 3-phosphate. Second, the mitochondrial outer membrane enzyme glycerol-3-phosphate acyltransferase esterifies an acyl-group to the sn-1 position of sn-glycerol 3-phosphate to form 1-acyl-sn-glycerol 3-phosphate (lysophosphatidic acid or LPA). Third, the enzyme 1-acyl-sn-glycerol-3-phosphate acyltransferase converts LPA into phosphatidic acid (PA or 1,2-diacyl-sn-glycerol 3-phosphate) by esterifying an acyl-group to the sn-2 position of the glycerol backbone. PA is then transferred to the inner mitochondrial membrane to continue cardiolipin synthesis. Fourth, magnesium-dependent phosphatidate cytidylyltransferase catalyzes the conversion of PA into CDP-diacylglycerol. Fifth, CDP-diacylglycerol--glycerol-3-phosphate 3-phosphatidyltransferase synthesizes phosphatidylglycerophosphate (PGP). Sixth, phosphatidylglycerophosphatase and protein-tyrosine phosphatase dephosphorylates PGP to form phosphatidylglycerol (PG). Last, cardiolipin synthase catalyzes the synthesis of cardiolipin by transferring a phosphatidyl group from a second CDP-diacylglycerol to PG. It requires a divalent metal cation cofactor. Newly synthesized cardiolipins undergo remodeling, a process carried out by the enzyme tafazzin. A mutated tafazzin gene disrupts this post-synthetic remodeling and causes Barth syndrome (BTHS), an X-linked human disease (PMID: 16973164). BTHS patients seem to lack acyl specificity and consequently, many potential cardiolipin species can exist (PMID: 16226238).

Reactions and transport:
1. NADH + Dihydroxyacetone phosphate + Hydrogen Ion => NAD + Glycerol 3-phosphate; catalysed by Glycerol-3-phosphate dehydrogenase [NAD(+)], cytoplasmic (GPD1)
2. Isotridecanoyl-CoA + Glycerol 3-phosphate => Coenzyme A + LPA(i-13:0/0:0); catalysed by Glycerol-3-phosphate acyltransferase 1, mitochondrial (GPAM)
3. LPA(i-13:0/0:0) + Anteisopentacosanoyl-CoA => Coenzyme A + PA(i-13:0/a-25:0); catalysed by 1-acyl-sn-glycerol-3-phosphate acyltransferase epsilon (AGPAT5)
4. Cytidine triphosphate + PA(i-13:0/a-25:0) => CDP-DG(i-13:0/a-25:0) + Pyrophosphate; catalysed by Phosphatidate cytidylyltransferase 2 (CDS2); EC 2.7.7.41
5. CDP-DG(i-13:0/a-25:0) + Glycerol 3-phosphate => Cytidine monophosphate + PGP(i-13:0/a-25:0); catalysed by CDP-diacylglycerol--glycerol-3-phosphate 3-phosphatidyltransferase, mitochondrial (PGS1); EC 2.7.8.5
6. Water + PGP(i-13:0/a-25:0) => PG(i-13:0/a-25:0) + Phosphate; catalysed by Phosphatidylglycerophosphatase and protein-tyrosine phosphatase 1 (PTPMT1)
7. PG(i-13:0/a-25:0) + CDP-DG(i-12:0/i-15:0) => Cytidine monophosphate + CL(i-13:0/a-25:0/i-12:0/i-15:0); catalysed by Cardiolipin synthase (CRLS1)

Linked pathways:
Glycolysis via Dihydroxyacetone phosphate

Proteins:
Phosphatidate cytidylyltransferase 2 (CDS2, O95674); Cardiolipin synthase (CRLS1, Q9UJA2); CDP-diacylglycerol--glycerol-3-phosphate 3-phosphatidyltransferase, mitochondrial (PGS1, Q32NB8); Glycerol-3-phosphate acyltransferase 1, mitochondrial (GPAM, Q9HCL2); Glycerol-3-phosphate dehydrogenase [NAD(+)], cytoplasmic (GPD1, P21695); Phosphatidylglycerophosphatase and protein-tyrosine phosphatase 1 (PTPMT1, Q8WUK0); 1-acyl-sn-glycerol-3-phosphate acyltransferase epsilon (AGPAT5, Q9NUQ2)

Metabolites:
Anteisopentacosanoyl-CoA; CDP-DG(i-12:0/i-15:0); CDP-DG(i-13:0/a-25:0); CL(i-13:0/a-25:0/i-12:0/i-15:0); Coenzyme A; Cytidine monophosphate; Cytidine triphosphate; Dihydroxyacetone phosphate; Glycerol 3-phosphate; Hydrogen Ion; Isotridecanoyl-CoA; LPA(i-13:0/0:0); NAD; NADH; PA(i-13:0/a-25:0); PG(i-13:0/a-25:0); PGP(i-13:0/a-25:0); Phosphate; Pyrophosphate; Water

References:
PMID 16678169, PMID 21173190, PMID 22409430, PMID 18238778, PMID 16460752, PMID 24549054, PMID 7772607, PMID 14702039, PMID 17974005